De Novo Triacylglycerol Biosynthesis TG(14:0/i-17:0/18:1(11Z)) (SMP0085500, PW086519)

Organism: Caenorhabditis elegans
Category: Metabolic

Description
A triglyceride (TG, triacylglycerol, TAG, or triacylglyceride) is an ester derived from glycerol and three fatty acids. Triglycerides are the main constituents of body fat in humans and other animals, as well as vegetable fat (Wikipedia). De novo biosynthesis of triglycerides is also known as the phosphatidic acid pathway. All membrane-localized enzymes are coloured dark green in the image. First, dihydroxyacetone phosphate (or glycerone phosphate) from glycolysis is used by the cytoplasmic enzyme glycerol-3-phosphate dehydrogenase [NAD(+)] to synthesize sn-glycerol 3-phosphate. Second, the mitochondrial outer membrane enzyme glycerol-3-phosphate acyltransferase esterifies an acyl-group to the sn-1 position of sn-glycerol 3-phosphate to form 1-acyl-sn-glycerol 3-phosphate (lysophosphatidic acid or LPA). The next three steps are localized to the endoplasmic reticulum membrane. The enzyme 1-acyl-sn-glycerol-3-phosphate acyltransferase converts LPA into phosphatidic acid (1,2-diacyl-sn-glycerol 3-phosphate) by esterifying an acyl-group to the sn-2 position of the glycerol backbone. Next, phosphatidate phosphatase catalyzes the conversion of phosphatidic acid into diacylglycerol. Last, the enzyme diacylglycerol O-acyltransferase synthesizes triacylglycerol from diacylglycerol and a fatty acyl-CoA.

Reactions
1. NADH + Dihydroxyacetone phosphate + Hydrogen Ion => NAD + Glycerol 3-phosphate; catalyst: Glycerol-3-phosphate dehydrogenase [NAD(+)], cytoplasmic (gpdh-2)
2. Tetradecanoyl-CoA + Glycerol 3-phosphate => Coenzyme A + LPA(14:0/0:0); catalyst: Probable glycerol-3-phosphate acyltransferase, mitochondrial (acl-6)
3. Transport: LPA(14:0/0:0) [Mitochondrial Outer Membrane] => LPA(14:0/0:0) [Endoplasmic Reticulum Membrane]
4. Isoheptadecanoyl-CoA + LPA(14:0/0:0) => Coenzyme A + PA(14:0/i-17:0); catalyst: Putative 1-acyl-sn-glycerol-3-phosphate acyltransferase acl-1 (acl-1)
5. Water + PA(14:0/i-17:0) => DG(14:0/i-17:0/0:0) + Phosphate; catalyst: LiPIN (Mammalian lipodystrophy associated) homolog (lpin-1)
6. DG(14:0/i-17:0/0:0) + cis-Vaccenoyl-CoA => Coenzyme A + TG(14:0/i-17:0/18:1(11Z)); catalyst: O-acyltransferase (mboa-2)

Linked pathways
Glycolysis via Dihydroxyacetone phosphate

Proteins
Probable glycerol-3-phosphate dehydrogenase 2 (gpdh-2, P34517); O-acyltransferase (mboa-2, Q9NCE1); LiPIN (Mammalian lipodystrophy associated) homolog (lpin-1, Q9XXT5); Putative 1-acyl-sn-glycerol-3-phosphate acyltransferase acl-1 (acl-1, Q93841); Probable glycerol-3-phosphate acyltransferase, mitochondrial (acl-6, Q22949)

Metabolites
Coenzyme A; DG(14:0/i-17:0/0:0); Dihydroxyacetone phosphate; Glycerol 3-phosphate; Hydrogen Ion; Isoheptadecanoyl-CoA; LPA(14:0/0:0); NAD; NADH; PA(14:0/i-17:0); Phosphate; TG(14:0/i-17:0/18:1(11Z)); Tetradecanoyl-CoA; Water; cis-Vaccenoyl-CoA